Glucosinolate biosynthesis in Dictyoglomus turgidum (strain Z-1310 / DSM 6724)
Subsystem of Path2Models BMID000000140352, a genome-scale metabolic model of Dictyoglomus turgidum (strain Z-1310 / DSM 6724). It holds 3 reactions and 2 genes.
The model assigns no subsystems; reactions are grouped by the KEGG pathway of their KEGG reaction, so a group may be only a fragment of its pathway. Arrows are two-way because the pipeline did not curate directions.

- 3-methyl-2-oxobutanoate + L-glutamate <-> L-valine zwitterion + 2-oxoglutarate in the intracellular. L-Valine:2-oxoglutarate aminotransferase (EC 2.6.1.42, 2.6.1.6), encoded by Dtur_1364 or MetaCyc_GH4F_1405_MONOMER. KEGG R01214.
- 2-oxoglutarate + L-isoleucine zwitterion <-> (S)-3-methyl-2-oxovalerate + L-glutamate in the intracellular. L-Isoleucine:2-oxoglutarate aminotransferase (EC 2.6.1.42, 2.6.1.67), encoded by Dtur_1364 or MetaCyc_GH4F_1405_MONOMER. KEGG R02199.
- 4-methyl-2-oxopentanoate + L-glutamate <-> L-leucine zwitterion + 2-oxoglutarate in the intracellular. L-Leucine:2-oxoglutarate aminotransferase (EC 2.6.1.42, 2.6.1.6, 2.6.1.67), encoded by Dtur_1364 or MetaCyc_GH4F_1405_MONOMER. KEGG R01090.

Genes: Dtur_1364, MetaCyc_GH4F_1405_MONOMER